Pathway: Methane metabolism - Candidatus Carsonella ruddii PC
KEGG pathway crv00680
Organism: Candidatus Carsonella ruddii PC (Prokaryotes > Bacteria > other Gammaproteobacteria > Carsonella)
Derived from the reference map by orthology, which does not show that the pathway is active here.
Class: Metabolism > Energy metabolism

[Reactions]
Glycine => L-Serine. 5,10-Methylenetetrahydrofolate + Glycine + H2O <=> Tetrahydrofolate + L-Serine (R00945, EC 2.1.2.1). Catalysed by glycine hydroxymethyltransferase: glyA (A357_032).
L-Serine => 5,10-Methylenetetrahydromethanopterin. L-Serine + 5,6,7,8-Tetrahydromethanopterin <=> 5,10-Methylenetetrahydromethanopterin + Glycine + H2O (R09099, EC 2.1.2.1). Catalysed by glycine hydroxymethyltransferase: glyA.
